KBase model GCF_000008985.1: Pyruvate metabolism
Organism: Francisella tularensis subsp. tularensis SCHU S4
6 reactions and 7 genes.
The model file names no subsystems; reactions are grouped by the subsystem or pathway that their identifiers have in BiGG, VMH, KEGG or MetaCyc, so a group may be only a fragment of its pathway.

1. (S)-lactaldehyde:NAD+ oxidoreductase (rxn01053_c0), EC 1.2.1.-, 1.2.1.21, 1.2.1.22
   H2O + NAD + L-Lactaldehyde <=> NADH + 2 H+ + L-Lactate  (cytosol)
   Genes: FTT_0552
   KEGG R01446

2. (S)-Lactate:ferricytochrome-c 2-oxidoreductase (rxn00145_c0), EC 1.1.2.3
   2 Cytochrome c3+ + L-Lactate <=> Pyruvate + 2 H+ + 2 Cytochrome c2+  (cytosol)
   Genes: FTT_0303c
   KEGG R00196

3. ATP:pyruvate,phosphate phosphotransferase (rxn00151_c0), EC 2.7.9.1
   ATP + Phosphate + Pyruvate <=> PPi + AMP + Phosphoenolpyruvate + 2 H+  (cytosol)
   Genes: FTT_0250
   KEGG R00206

4. (S)-malate:NAD+ oxidoreductase (decarboxylating) (rxn00159_c0), EC 1.1.1.38, 1.1.1.39
   NAD + L-Malate <=> NADH + CO2 + Pyruvate  (cytosol)
   Genes: FTT_0917
   KEGG R00214

5. (R)-S-Lactoylglutathione hydrolase (rxn01274_c0), EC 3.1.2.6
   H2O + (R)-S-Lactoylglutathione => GSH + H+ + D-Lactate  (cytosol)
   Genes: FTT_1405c and FTT_1424c
   KEGG R01736

6. (R)-S-Lactoylglutathione methylglyoxal-lyase (isomerizing) (rxn01834_c0), EC 4.4.1.5
   (R)-S-Lactoylglutathione <=> GSH + 2-Oxopropanal  (cytosol)
   Genes: FTT_1212c
   KEGG R02530

Genes: FTT_0303c, FTT_0552, FTT_0250, FTT_0917, FTT_1405c, FTT_1424c, FTT_1212c